blankName (saracardoso/Metabolic_Models): Dietary fiber binding
Organism: Homo sapiens
12 reactions.

1. Binding of Betaglucans with Glycocholate
   glycocholate + Beta-Glucans -> Beta Glucan-Glycocholate Complex  (extracellular)
   Evidence: PMID 19119839, 19337540, 17251929
   MetaNetX MNXR96244 Closed in the default model.

2. Binding of Betaglucans with Taurocholate
   taurocholate + Beta-Glucans -> Beta Glucan-Taurocholic Acid Complex  (extracellular)
   Evidence: PMID 19119839, 19337540, 17251929
   MetaNetX MNXR96245 Closed in the default model.

3. Binding of Betaglucans with Taurodeoxycholate
   Beta-Glucans + taurodeoxycholate -> Beta Glucan-Taurodeoxycholic Acid Complex  (extracellular)
   Evidence: PMID 19119839, 19337540, 17251929
   MetaNetX MNXR96246 Closed in the default model.

4. Binding of Guar Gums with Deoxyxholic Acid
   3alpha,12alpha-dihydroxy-5beta-cholanate + Gums -> Guar Gum-Deoxyxholic Acid Complex  (extracellular)
   Evidence: PMID 21611850, 7825524
   MetaNetX MNXR100477 Closed in the default model.

5. Binding of Guar Gums with Glycocholate
   glycocholate + Gums -> Guar Gum-Glycocholate Complex  (extracellular)
   Evidence: PMID 21611850, 7825524
   MetaNetX MNXR100478 Closed in the default model.

6. Binding of Guar Gums with Taurocholate
   taurocholate + Gums -> Guar Gum-Taurocholic Acid Complex  (extracellular)
   Evidence: PMID 21611850, 7825524
   MetaNetX MNXR100479 Closed in the default model.

7. Binding of Pectins with Deoxycholic Acid
   H+ + 3alpha,12alpha-dihydroxy-5beta-cholanate + Pectin -> Pectin-Deoxycholic Acid Complex  (extracellular)
   Evidence: PMID 16925468, 12537466, 9808647
   MetaNetX MNXR102463 Closed in the default model.

8. Binding of Pectins with Glycocholate
   glycocholate + H+ + Pectin -> Pectin-Glycocholate Complex  (extracellular)
   Evidence: PMID 16925468, 12537466, 9808647
   MetaNetX MNXR102464 Closed in the default model.

9. Binding of Pectins with Taurocholate
   H+ + taurocholate + Pectin -> Pectin-Taurocholic Acid Complex  (extracellular)
   Evidence: PMID 16925468, 12537466, 9808647
   MetaNetX MNXR102466 Closed in the default model.

10. Binding of Psyllium with Glycocholate
   glycocholate + Psyllium -> Psillium-Glycocholic Acid Complex  (extracellular)
   MetaNetX MNXR103312 Closed in the default model.

11. Binding of Psyllium with Taurocholate
   taurocholate + Psyllium -> Psyllium-Taurocholic Acid Complex  (extracellular)
   MetaNetX MNXR103313 Closed in the default model.

12. Binding of Psyllium with Taurodeoxycholate
   taurodeoxycholate + Psyllium -> Psyllium-Taurodeoxycholic Acid Complex  (extracellular)
   MetaNetX MNXR103314 Closed in the default model.